One subsystem of draft (petemeng/metagenomics-best-practices), a genome-scale metabolic model of an organism or community that the file does not name: 6 reactions and 3 genes.
The model file names no subsystems; reactions are grouped by the subsystem or pathway that their identifiers have in BiGG, VMH, KEGG or MetaCyc, so a group may be only a fragment of its pathway.

1. UDP N acetylglucosamine diphosphorylase, EC 2.7.7.23
   N-Acetyl-D-glucosamine 1-phosphate + H+ + UTP <-> Diphosphate + UDP-N-acetyl-D-galactosamine  (cytosol)

2. Glutamine synthetase, EC 6.3.1.2
   ATP + L-Glutamate + Ammonium -> ADP + L-Glutamine + H+ + Phosphate  (cytosol)
   Genes: TRUNC_100__k141_21924_54

3. Glutamate synthase  NADH2, EC 1.4.1.14
   2-Oxoglutarate + L-Glutamine + H+ + Nicotinamide adenine dinucleotide - reduced -> 2 L-Glutamate + Nicotinamide adenine dinucleotide  (cytosol)
   Genes: TRUNC_100__k141_16170_38

4. Glutamate dehydrogenase  NAD, EC 1.4.1.2, 1.4.1.3, 1.4.1.4
   L-Glutamate + H2O + Nicotinamide adenine dinucleotide <-> 2-Oxoglutarate + H+ + Nicotinamide adenine dinucleotide - reduced + Ammonium  (cytosol)
   Genes: TRUNC_100__k141_52675_30

5. Glutamate dehydrogenase (NADP), EC 1.4.1.13, 1.4.1.3, 1.4.1.4
   L-Glutamate + H2O + Nicotinamide adenine dinucleotide phosphate <-> 2-Oxoglutarate + H+ + Nicotinamide adenine dinucleotide phosphate - reduced + Ammonium  (cytosol)
   Genes: TRUNC_100__k141_52675_30

6. Glutamate synthase (NADPH), EC 1.4.1.13
   2-Oxoglutarate + L-Glutamine + H+ + Nicotinamide adenine dinucleotide phosphate - reduced -> 2 L-Glutamate + Nicotinamide adenine dinucleotide phosphate  (cytosol)
   Genes: TRUNC_100__k141_16170_38

Genes: TRUNC_100__k141_21924_54, TRUNC_100__k141_52675_30, TRUNC_100__k141_16170_38

Subsystem: Glutamate metabolism